MGYG000317366.gff (ParkinsonLab/ChickenGIT_modeling): glycolysis IV (plant cytosol)
Organism: an organism or community that the file does not name
35 reactions and 8 genes.

1. 2-phospho-D-glycerate hydro-lyase (phosphoenolpyruvate-forming), EC 4.2.1.11
   2-Phospho-D-glycerate <=> H2O + Phosphoenolpyruvate  (cytosol)
   Genes: MGYG000317366_31_5378_6643

2. ATP:pyruvate 2-O-phosphotransferase, EC 2.7.1.40
   H+ + ADP + Phosphoenolpyruvate => ATP + Pyruvate  (cytosol)
   Genes: MGYG000317366_3_29177_30538

3. GTP:pyruvate 2-O-phosphotransferase, EC 2.7.1.40
   H+ + Phosphoenolpyruvate + GDP => Pyruvate + GTP  (cytosol)
   Genes: MGYG000317366_3_29177_30538

4. CTP:pyruvate 2-O-phosphotransferase, EC 2.7.1.40
   H+ + Phosphoenolpyruvate + CDP => Pyruvate + CTP  (cytosol)
   Genes: MGYG000317366_3_29177_30538

5. CTP:D-fructose-6-phosphate 1-phosphotransferase, EC 2.7.1.11
   CTP + D-fructose-6-phosphate => H+ + CDP + D-fructose-1,6-bisphosphate  (cytosol)
   Genes: MGYG000317366_6_34761_33622

6. D-fructose-1,6-bisphosphate D-glyceraldehyde-3-phosphate-lyase (glycerone-phosphate-forming), EC 4.1.2.13, 4.1.2.7
   D-fructose-1,6-bisphosphate <=> Glycerone-phosphate + Glyceraldehyde3-phosphate  (cytosol)
   Genes: MGYG000317366_2_139637_138717

7. D-glyceraldehyde-3-phosphate aldose-ketose-isomerase, EC 5.3.1.1
   Glyceraldehyde3-phosphate <=> Glycerone-phosphate  (cytosol)
   Genes: MGYG000317366_31_2024_2767

8. Sedoheptulose 1,7-bisphosphate D-glyceraldehyde-3-phosphate-lyase, EC 4.1.2.13, 4.1.2.7
   Sedoheptulose 1,7-bisphosphate <=> Glycerone-phosphate + D-Erythrose4-phosphate  (cytosol)
   Genes: MGYG000317366_2_139637_138717

9. D-Fructose 1-phosphate D-glyceraldehyde-3-phosphate-lyase, EC 4.1.2.13, 4.1.2.7
   D-fructose-1-phosphate <=> Glycerone-phosphate + D-Glyceraldehyde  (cytosol)
   Genes: MGYG000317366_2_139637_138717

10. beta-D-fructose-1,6-bisphosphate D-glyceraldehyde-3-phosphate-lyase (glycerone-phosphate-forming), EC 4.1.2.13, 4.1.2.7
   1,6-di-O-phosphonato-beta-D-fructofuranose <=> Glycerone-phosphate + Glyceraldehyde3-phosphate  (cytosol)
   Genes: MGYG000317366_2_139637_138717

11. CTP:Sedoheptulose 7-phosphate 1-phosphotransferase, EC 2.7.1.11
   CTP + Sedoheptulose7-phosphate => H+ + CDP + Sedoheptulose 1,7-bisphosphate  (cytosol)
   Genes: MGYG000317366_6_34761_33622

12. CTP:D-Tagatose 6-phosphate 1-phosphotransferase, EC 2.7.1.11
   CTP + D-Tagatose 6-phosphate => H+ + CDP + D-Tagatose 1,6-biphosphate  (cytosol)
   Genes: MGYG000317366_6_34761_33622

13. CTP:D-fructose-6-phosphate 1-phosphotransferase, EC 2.7.1.11
   CTP + 6-O-phosphonato-beta-D-fructofuranose => H+ + CDP + 1,6-di-O-phosphonato-beta-D-fructofuranose  (cytosol)
   Genes: MGYG000317366_6_34761_33622

14. UTP:pyruvate 2-O-phosphotransferase, EC 2.7.1.40
   H+ + UDP + Phosphoenolpyruvate => Pyruvate + UTP  (cytosol)
   Genes: MGYG000317366_3_29177_30538

15. UTP:D-fructose-6-phosphate 1-phosphotransferase, EC 2.7.1.11
   UTP + D-fructose-6-phosphate => H+ + UDP + D-fructose-1,6-bisphosphate  (cytosol)
   Genes: MGYG000317366_6_34761_33622

16. UTP:Sedoheptulose 7-phosphate 1-phosphotransferase, EC 2.7.1.11
   UTP + Sedoheptulose7-phosphate => H+ + UDP + Sedoheptulose 1,7-bisphosphate  (cytosol)
   Genes: MGYG000317366_6_34761_33622

17. UTP:D-Tagatose 6-phosphate 1-phosphotransferase, EC 2.7.1.11
   UTP + D-Tagatose 6-phosphate => H+ + UDP + D-Tagatose 1,6-biphosphate  (cytosol)
   Genes: MGYG000317366_6_34761_33622

18. UTP:D-fructose-6-phosphate 1-phosphotransferase, EC 2.7.1.11
   UTP + 6-O-phosphonato-beta-D-fructofuranose => H+ + UDP + 1,6-di-O-phosphonato-beta-D-fructofuranose  (cytosol)
   Genes: MGYG000317366_6_34761_33622

19. ITP:pyruvate 2-O-phosphotransferase, EC 2.7.1.40
   H+ + Phosphoenolpyruvate + IDP => Pyruvate + ITP  (cytosol)
   Genes: MGYG000317366_3_29177_30538

20. ITP:D-fructose-6-phosphate 1-phosphotransferase, EC 2.7.1.11
   ITP + D-fructose-6-phosphate => H+ + IDP + D-fructose-1,6-bisphosphate  (cytosol)
   Genes: MGYG000317366_6_34761_33622

21. ITP:Sedoheptulose 7-phosphate 1-phosphotransferase, EC 2.7.1.11
   ITP + Sedoheptulose7-phosphate => H+ + IDP + Sedoheptulose 1,7-bisphosphate  (cytosol)
   Genes: MGYG000317366_6_34761_33622

22. ITP:D-Tagatose 6-phosphate 1-phosphotransferase, EC 2.7.1.11
   ITP + D-Tagatose 6-phosphate => H+ + IDP + D-Tagatose 1,6-biphosphate  (cytosol)
   Genes: MGYG000317366_6_34761_33622

23. ITP:D-fructose-6-phosphate 1-phosphotransferase, EC 2.7.1.11
   ITP + 6-O-phosphonato-beta-D-fructofuranose => H+ + IDP + 1,6-di-O-phosphonato-beta-D-fructofuranose  (cytosol)
   Genes: MGYG000317366_6_34761_33622

24. dATP:pyruvate 2-O-phosphotransferase, EC 2.7.1.40
   H+ + Phosphoenolpyruvate + dADP => Pyruvate + dATP  (cytosol)
   Genes: MGYG000317366_3_29177_30538

25. dGTP:pyruvate 2-O-phosphotransferase, EC 2.7.1.40
   H+ + Phosphoenolpyruvate + dGDP => Pyruvate + dGTP  (cytosol)
   Genes: MGYG000317366_3_29177_30538

26. NTP:pyruvate O2-phosphotransferase, EC 2.7.1.40
   H+ + Phosphoenolpyruvate + NDP => Pyruvate + NTP  (cytosol)
   Genes: MGYG000317366_3_29177_30538

27. ATP:D-fructose-6-phosphate 1-phosphotransferase, EC 2.7.1.11
   ATP + D-fructose-6-phosphate => H+ + ADP + D-fructose-1,6-bisphosphate  (cytosol)
   Genes: MGYG000317366_6_34761_33622

28. diphosphate:D-fructose-6-phosphate 1-phosphotransferase, EC 2.7.1.90
   PPi + D-fructose-6-phosphate => Phosphate + H+ + D-fructose-1,6-bisphosphate  (cytosol)
   Genes: MGYG000317366_6_34761_33622

29. 2-Phospho-D-glycerate 2,3-phosphomutase, EC 5.4.2.12
   2-Phospho-D-glycerate <=> 3-Phosphoglycerate  (cytosol)
   Genes: MGYG000317366_31_2939_4447

30. ATP:3-phospho-D-glycerate 1-phosphotransferase, EC 2.7.2.3
   ATP + 3-Phosphoglycerate <=> ADP + 1,3-Bisphospho-D-glycerate  (cytosol)
   Genes: MGYG000317366_31_627_1868

31. ATP:Sedoheptulose 7-phosphate 1-phosphotransferase, EC 2.7.1.11
   ATP + Sedoheptulose7-phosphate => H+ + ADP + Sedoheptulose 1,7-bisphosphate  (cytosol)
   Genes: MGYG000317366_6_34761_33622

32. ATP:D-tagatose-6-phosphate 1-phosphotransferase, EC 2.7.1.11
   ATP + D-Tagatose 6-phosphate => H+ + ADP + D-Tagatose 1,6-biphosphate  (cytosol)
   Genes: MGYG000317366_3_75889_76806 or MGYG000317366_6_34761_33622

33. 3-Phospho-D-erythronate hydro-lyase, EC 4.2.1.11
   3-Phospho-D-erythronate <=> H2O + Phosphoenol-4-deoxy-3-tetrulosonate  (cytosol)
   Genes: MGYG000317366_31_5378_6643

34. diphosphate:beta-D-fructose-6-phosphate 1-phosphotransferase, EC 2.7.1.90
   PPi + 6-O-phosphonato-beta-D-fructofuranose => Phosphate + H+ + 1,6-di-O-phosphonato-beta-D-fructofuranose  (cytosol)
   Genes: MGYG000317366_6_34761_33622

35. ATP:D-fructose-6-phosphate 1-phosphotransferase, EC 2.7.1.11
   ATP + 6-O-phosphonato-beta-D-fructofuranose => H+ + ADP + 1,6-di-O-phosphonato-beta-D-fructofuranose  (cytosol)
   Genes: MGYG000317366_6_34761_33622

Genes: MGYG000317366_3_29177_30538, MGYG000317366_31_5378_6643, MGYG000317366_6_34761_33622, MGYG000317366_31_2024_2767, MGYG000317366_2_139637_138717, MGYG000317366_31_627_1868, MGYG000317366_31_2939_4447, MGYG000317366_3_75889_76806